A KEGG organism pathway
Organism: Escherichia coli P12b (Prokaryotes > Bacteria > Enterobacteria > Escherichia)
Projected from a reference pathway through KEGG orthologs, so not all of it need apply to this organism.

Reaction sequence 1:
Step 1: Sulfate <=> Adenylyl sulfate. ATP + Sulfate <=> Diphosphate + Adenylyl sulfate (R00529, EC 2.7.7.4). Catalysed by sulfate adenylyltransferase subunit 1: cysN (P12B_c2854); sulfate adenylyltransferase subunit 2: cysD (P12B_c2855).
Step 2: Adenylyl sulfate => 3'-Phosphoadenylyl sulfate. ATP + Adenylyl sulfate <=> ADP + 3'-Phosphoadenylyl sulfate (R00509, EC 2.7.1.25). Catalysed by adenylylsulfate kinase: cysC (P12B_c2853).
Step 3: 3'-Phosphoadenylyl sulfate => Sulfite. Thioredoxin + 3'-Phosphoadenylyl sulfate <=> Thioredoxin disulfide + Sulfite + Adenosine 3',5'-bisphosphate (R02021, EC 1.8.4.8). Catalysed by phosphoadenosine phosphosulfate reductase: cysH (P12B_c2861).
Step 4: Sulfite <=> Hydrogen sulfide. Hydrogen sulfide + 3 NADP+ + 3 H2O <=> Sulfite + 3 NADPH + 3 H+ (R00858, EC 1.8.1.2). Catalysed by sulfite reductase (NADPH) flavoprotein alpha-component: cysJ (P12B_c2863); sulfite reductase (NADPH) hemoprotein beta-component: cysI (P12B_c2862).

Reaction sequence 2:
Step 1: L-Serine => O-Acetyl-L-serine. L-Serine + Acetyl-CoA <=> O-Acetyl-L-serine + CoA (R00586, EC 2.3.1.30). Catalysed by serine O-acetyltransferase: cysE (P12B_c3737).
Step 2: O-Acetyl-L-serine + Hydrogen sulfide => L-Cysteine. O-Acetyl-L-serine + Hydrogen sulfide <=> L-Cysteine + Acetate (R00897, EC 2.5.1.47). Catalysed by cysteine synthase: cysK (P12B_c2526).

Further reactions:
3'-Phosphoadenylyl sulfate => Adenylyl sulfate. 3'-Phosphoadenylyl sulfate + H2O <=> Adenylyl sulfate + Orthophosphate (R00508, EC 3.1.3.7). Catalysed by 3'(2'), 5'-bisphosphate nucleotidase: cysQ (P12B_c4321).
O-Succinyl-L-homoserine + Hydrogen sulfide => Succinate + L-Homocysteine. O-Succinyl-L-homoserine + Hydrogen sulfide <=> L-Homocysteine + Succinate (R01288, EC 2.5.1.48). Catalysed by cystathionine gamma-synthase: metB (P12B_c4060).
Dimethyl sulfoxide => Dimethyl sulfide. Dimethyl sulfide + Menaquinone + H2O <=> Dimethyl sulfoxide + Menaquinol (R09501, EC 1.8.5.3). Catalysed by anaerobic dimethyl sulfoxide reductase subunit A: dmsA (P12B_c0880); anaerobic dimethyl sulfoxide reductase subunit B: dmsB (P12B_c0881); anaerobic dimethyl sulfoxide reductase subunit C: dmsC (P12B_c0882).
Thiosulfate => Sulfite. Thiosulfate + Cyanide ion <=> Sulfite + Thiocyanate (R01931, EC 2.8.1.1). Catalysed by thiosulfate/3-mercaptopyruvate sulfurtransferase: sseA (P12B_c2621); thiosulfate sulfurtransferase: glpE (P12B_c3525).
Thiosulfate <=> Hydrogen sulfide + Sulfite. Thiosulfate + Menaquinol <=> Sulfite + Hydrogen sulfide + Menaquinone (R10149, EC 1.8.5.5). Catalysed by thiosulfate reductase electron transport protein: P12B_c1411; thiosulfate reductase cytochrome b subunit: ydhU (P12B_c1412).
L-Homoserine => O-Succinyl-L-homoserine. Succinyl-CoA + L-Homoserine <=> CoA + O-Succinyl-L-homoserine (R01777, EC 2.3.1.46). Catalysed by homoserine O-succinyltransferase/O-acetyltransferase: metA (P12B_c4120).
Taurine => Sulfite. Taurine + 2-Oxoglutarate + Oxygen <=> Sulfite + Aminoacetaldehyde + Succinate + CO2 (R05320, EC 1.14.11.17). Catalysed by taurine dioxygenase: tauD (P12B_c0386).
Alkanesulfonate => Sulfite. Alkanesulfonate + Reduced FMN + Oxygen <=> Aldehyde + FMN + Sulfite + H2O (R07210, EC 1.14.14.5). Catalysed by FMN reductase: ssuE (P12B_c0924); alkanesulfonate monooxygenase: ssuD (P12B_c0922).
Methanesulfonic acid => Sulfite. Methanesulfonic acid + Reduced FMN + Oxygen <=> FMN + Sulfite + H2O + Formaldehyde (R10206, EC 1.14.14.34, 1.14.14.5). Catalysed by FMN reductase: ssuE; alkanesulfonate monooxygenase: ssuD.

Other genes on the map:
cysP (P12B_c2537): Thiosulfate-binding protein precursor [K02048]
P12B_c4033: Sulfate-binding protein precursor [K23163]
cysT (P12B_c2536): Sulfate transport system permease protein cysT [K02046]
cysW (P12B_c2535): Sulfate transport system permease protein cysW [K02047]
cysA (P12B_c2534): Sulfate/thiosulfate import ATP-binding protein cysA [K02045; EC 7.3.2.3]
tauA (P12B_c0383): Taurine-binding periplasmic protein [K15551]
tauC (P12B_c0385): Taurine transport system permease protein tauC [K15552]
tauB (P12B_c0384): Taurine import ATP-binding protein tauB [K10831; EC 7.6.2.7]
ssuA (P12B_c0923): ABC transporter, periplasmic substrate-binding protein, aliphatic sulfonates family [K15553]
ssuC (P12B_c0921): Putative aliphatic sulfonates transport permease protein ssuC [K15554]
ssuB (P12B_c0920): ABC transporter, ATP-binding protein [K15555; EC 7.6.2.14]

The pathway described above: Sulfur metabolism - Escherichia coli P12b
KEGG pathway elp00920
Class: Metabolism > Energy metabolism

Sulfur is an essential element for life and the metabolism of organic sulfur compounds plays an important role in the global sulfur cycle. Sulfur occurs in various oxidation states ranging from +6 in sulfate to -2 in sulfide (H2S). Sulfate reduction can occur in both an energy consuming assimilatory pathway and an energy producing dissimilatory pathway. The assimilatory pathway, which is found in a wide range of organisms, produces reduced sulfur compounds for the biosynthesis of S-containing amino acids and does not lead to direct excretion of sulfide. In the dissimilatory pathway, which is restricted to obligatory anaerobic bacterial and archaeal lineages, sulfate (or sulfur) is the terminal electron acceptor of the respiratory chain producing large quantities of inorganic sulfide. Both pathways start from the activation of sulfate by reaction with ATP to form adenylyl sulfate (APS). In the assimilatory pathway APS is converted to 3'-phosphoadenylyl sulfate (PAPS) and then reduced to sulfite, and sulfite is further reduced to sulfide by the assimilatory sulfite reductase. In the dissimilatory pathway APS is directly reduced to sulfite, and sulfite is further reduced to sulfide by the dissimilatory sulfite reductase. The capacity for oxidation of sulfur is quite widespread among bacteria and archaea, comprising phototrophs and chemolithoautotrophs. The SOX (sulfur-oxidation) system is a well-known sulfur oxidation pathway and is found in both photosynthetic and non-photosynthetic sulfur-oxidizing bacteria. Green sulfur bacteria and purple sulfur bacteria carry out anoxygenic photosynthesis with reduced sulfur compounds such as sulfide and elemental sulfur, as well as thiosulfate (in some species with the SOX system), as the electron donor for photoautotrophic growth. In some chemolithoautotrophic sulfur oxidizers (such as Thiobacillus denitrificans), it has been suggested that dissimilatory sulfur reduction enzymes operate in the reverse direction, forming a sulfur oxidation pathway from sulfite to APS and then to sulfate.

Modules complete in this genome:
Cysteine biosynthesis, serine => cysteine (M00021)
Assimilatory sulfate reduction, sulfate => H2S (M00176)
